Organism: Homo sapiens
Category: Metabolic

Reactions:
1. NADH + Dihydroxyacetone phosphate + Hydrogen Ion => NAD + Glycerol 3-phosphate; enzyme: Glycerol-3-phosphate dehydrogenase [NAD(+)], cytoplasmic (GPD1)
2. Isoeicosanoyl-CoA + Glycerol 3-phosphate => Coenzyme A + LPA(i-20:0/0:0); enzyme: Glycerol-3-phosphate acyltransferase 1, mitochondrial (GPAM)
3. LPA(i-20:0/0:0) + Nonadecanoyl-CoA => Coenzyme A + PA(i-20:0/19:0); enzyme: 1-acyl-sn-glycerol-3-phosphate acyltransferase alpha (AGPAT1)
4. PA(i-20:0/19:0) + Water => DG(i-20:0/19:0/0:0) + Phosphate; enzyme: Phosphatidate phosphatase LPIN1 (LPIN1)
5. Isohexadecanoyl-CoA + DG(i-20:0/19:0/0:0) => Coenzyme A + TG(i-20:0/19:0/i-16:0); enzyme: Diacylglycerol O-acyltransferase 1 (DGAT1)

Linked pathways:
Glycolysis via Dihydroxyacetone phosphate

Proteins:
Glycerol-3-phosphate acyltransferase 1, mitochondrial (GPAM, Q9HCL2); Glycerol-3-phosphate dehydrogenase [NAD(+)], cytoplasmic (GPD1, P21695); 1-acyl-sn-glycerol-3-phosphate acyltransferase alpha (AGPAT1, Q99943); Diacylglycerol O-acyltransferase 1 (DGAT1, O75907); Phosphatidate phosphatase LPIN1 (LPIN1, Q14693)

Metabolites:
Coenzyme A; DG(i-20:0/19:0/0:0); Dihydroxyacetone phosphate; Glycerol 3-phosphate; Hydrogen Ion; Isoeicosanoyl-CoA; Isohexadecanoyl-CoA; LPA(i-20:0/0:0); NAD; NADH; Nonadecanoyl-CoA; PA(i-20:0/19:0); Phosphate; TG(i-20:0/19:0/i-16:0); Water

Summary:
A triglyceride (TG, triacylglycerol, TAG, or triacylglyceride) is an ester derived from glycerol and three fatty acids. Triglycerides are the main constituents of body fat in humans and other animals, as well as vegetable fat. They are also present in the blood to enable the bidirectional transference of adipose fat and blood glucose from the liver, and are a major component of human skin oils. (Wikipedia) De novo biosynthesis of triglycerides is also known as the phosphatidic acid pathway, and it is mainly associated with the liver and adipose tissue. All membrane-localized enzymes are coloured dark green in the image. First, dihydroxyacetone phosphate (or glycerone phosphate) from glycolysis is used by the cytosolic enzyme glycerol-3-phosphate dehydrogenase [NAD(+)] to synthesize sn-glycerol 3-phosphate. Second, the mitochondrial outer membrane enzyme glycerol-3-phosphate acyltransferase esterifies an acyl-group to the sn-1 position of sn-glycerol 3-phosphate to form 1-acyl-sn-glycerol 3-phosphate (lysophosphatidic acid or LPA). The next three steps are localized to the endoplasmic reticulum membrane. The enzyme 1-acyl-sn-glycerol-3-phosphate acyltransferase converts LPA into phosphatidic acid (1,2-diacyl-sn-glycerol 3-phosphate) by esterifying an acyl-group to the sn-2 position of the glycerol backbone. Next, magnesium-dependent phosphatidate phosphatase catalyzes the conversion of phosphatidic acid into diacylglycerol. Last, the enzyme diacylglycerol O-acyltransferase synthesizes triacylglycerol from diacylglycerol and a fatty acyl-CoA.

References:
PMID 18238778, PMID 21873652, PMID 16214399, PMID 8944226, PMID 24549054, PMID 7772607, PMID 14702039, PMID 17974005

Pathway: De Novo Triacylglycerol Biosynthesis TG(i-20:0/19:0/i-16:0) (SMP0040091, PW040995)